AGORA2 Aeromonas hydrophila 116: Biotin metabolism
Organism: Aeromonas hydrophila 116
15 reactions and 7 genes.

reaction | equation | compartment | EC | gene rule | PMID
8-amino-7-oxononanoate synthase | L-alanine + H+ + Pimeloyl-CoA <-> 8-Amino-7-oxononanoate + CO2 + CoA | cytosol | 2.3.1.47 | - | -
adenosylmethionine-8-amino-7-oxononanoate transaminase | 8-Amino-7-oxononanoate + S-Adenosyl-L-methionine <-> S-Adenosyl-4-methylthio-2-oxobutanoate + 7,8-Diaminononanoate | cytosol | 2.6.1.62 | 1268075.3.3366.peg | -
dethiobiotin synthase | ATP + CO2 + 7,8-Diaminononanoate -> ADP + Dethiobiotin + 3 H+ + phosphate | cytosol | 6.3.3.3 | 1268075.3.3370.peg | -
Biotin synthase | S-Adenosyl-L-methionine + Dethiobiotin + Sulfur -> Biotin + 5-Deoxyadenosine + H+ + L-methionine | cytosol | 2.8.1.6 | 1268075.3.3367.peg | -
biotin-carboxyl-carrier-protein:carbon-dioxide ligase (ADP-forming) | Holocarboxylase (biotin covalent bound to Lys residue of apoC) + ATP + Bicarbonate -> ADP + Carboxybiotin-carboxyl-carrier protein + H+ + phosphate | cytosol | - | unknown gene and F877_RS0109710 and F877_RS0106905 and F877_RS0109715 | -
Malonyl-CoA methyltransferase BioC | S-Adenosyl-L-methionine + Malonyl-CoA -> S-Adenosyl-L-homocysteine + Malonyl-CoA methyl ester | cytosol | 2.1.1.197 | - | -
Malonyl-CoA condensation catalyzed by FabH | H+ + Malonyl-[acyl-carrier protein] + Malonyl-CoA methyl ester -> 3-ketoglutaryl-ACP methyl ester + CO2 + CoA | cytosol | - | - | -
3-ketoacyl-ACP-reductase (FabG) | 3-ketoglutaryl-ACP methyl ester + H+ + NADPH -> 3-hydroxyglutaryl-ACP methyl ester + NADP+ | cytosol | - | - | -
3-hydroxyacyl-ACP-dehydratase (FabZ) | 3-hydroxyglutaryl-ACP methyl ester -> Enoylglutaryl-ACP methyl ester + H2O | cytosol | - | - | -
Enoyl-ACP-reductase (FabI) | Enoylglutaryl-ACP methyl ester + H+ + NADPH -> Glutaryl-ACP methyl ester + NADP+ | cytosol | - | - | -
Glutaryl-ACP condensation catalyzed by FabB or FabF | Glutaryl-ACP methyl ester + H+ + Malonyl-[acyl-carrier protein] -> 3-ketopimeloyl-ACP methyl ester + acyl carrier protein + CO2 | cytosol | - | - | -
3-ketoacyl-ACP-reductase (FabG) | 3-ketopimeloyl-ACP methyl ester + H+ + NADPH -> 3-hydroxypimeloyl-ACP methyl ester + NADP+ | cytosol | - | - | -
3-hydroxyacyl-ACP-dehydratase (FabZ) | 3-hydroxypimeloyl-ACP methyl ester -> Enoylpimeloyl-ACP methyl ester + H2O | cytosol | - | - | -
Enoyl-ACP-reductase (FabI) | Enoylpimeloyl-ACP methyl ester + H+ + NADPH -> NADP+ + Pimeloyl-ACP methyl ester | cytosol | - | - | -
Cleavage of ester from pimeloyl-ACP methyl ester (BioH) | H2O + Pimeloyl-ACP methyl ester -> H+ + methanol + Pimeloyl-ACP | cytosol | 3.1.1.85 | 1268075.3.3478_4.peg | -